One subsystem of 1196180.3 (emmamglass/PATHGENN), a genome-scale metabolic model of Listeria monocytogenes serotype 1/2a str. 02-5993: 16 reactions and 32 genes.
The model file names no subsystems; reactions are grouped by the subsystem or pathway that their identifiers have in BiGG, VMH, KEGG or MetaCyc, so a group may be only a fragment of its pathway.
Gene identifiers with a prefix, such as noa:BKM31_32915, appear to be sequence matches in KEGG and can belong to other species.

reaction | equation | compartment | EC | gene rule | PMID
D-Glucoside glucohydrolase | D-Glucoside + H2O <-> D-Glucose + ROH | cytosol | 3.2.1.21 | noa:BKM31_32915 or now:GBF35_11770 or lmn:LM5578_0078 or lmn:LM5578_1929 or lmn:LM5578_0406 | -
Cellobiose Glucohydrolase | CELB + H2O <-> 2 beta-D-Glucose | cytosol | 3.2.1.21 | noa:BKM31_32915 or now:GBF35_11770 or lmn:LM5578_0078 or lmn:LM5578_1929 or lmn:LM5578_0406 | -
Isomaltose 6-alpha-D-glucanohydrolase | Brachiose + H2O <-> beta-D-Glucose + ALPHA-D-GLUCOSE | cytosol | 3.2.1.10 | lmn:LM5578_0300 or lmn:LM5578_2834 | -
Cellobiose:Phosphate Alpha-D-Glucosyltransferase | Glucose-1-phosphate + beta-D-Glucose -> beta-Cellobiose + Phosphate | cytosol | 2.4.1.20 | ial:IALB_1177 | -
Alpha,Alpha-Trehalose-6-Phosphate Phosphoglucohydrolase | Trehalose 6-phosphate + H2O <-> ALPHA-D-GLUCOSE + 6-O-phosphonato-alpha-D-glucopyranose | cytosol | 3.2.1.122 | lmn:LM5578_0941 or lmn:LM5578_1392 | -
maltose glucohydrolase | Maltose + H2O <-> 2 ALPHA-D-GLUCOSE | cytosol | 3.2.1.20 | lmn:LM5578_2835 or saca:FFV09_16835 or fln:FLA_4894 or cay:CEA_G2898 or hba:Hbal_2466 | -
R06088 | H2O + Sucrose <-> FRUCTOSE + ALPHA-D-GLUCOSE | cytosol | 3.2.1.20, 3.2.1.26, 3.2.1.48 | lmn:LM5578_2835 or saca:FFV09_16835 or fln:FLA_4894 or cay:CEA_G2898 or hba:Hbal_2466 | -
Maltose:phosphate 1-beta-D-glucosyltransferase | beta-D-Glucose 1-phosphate + ALPHA-D-GLUCOSE -> Phosphate + Maltose | cytosol | 2.4.1.8 | lmn:LM5578_2324 | -
Protein-N(pai)-phosphohistidine:sugar N(pai)-phosphotransferase | Maltose + Protein N-pros-phosphohistidine <-> maltose-6-phosphate + Protein histidine | cytosol | 2.7.1.69 | lmn:LM5578_1099 | -
R06212 | Sucrose + Protein N-pros-phosphohistidine <-> 6-Phosphosucrose + Protein histidine | cytosol | 2.7.1.69 | rus:RBI_I00666 or ceu:A7L45_02215 or cpat:CLPA_c29830 or rum:CK1_30570 or cac:CA_C0423 | -
rxn11965 | TRHL + Protein N-pros-phosphohistidine <-> Trehalose 6-phosphate + Protein histidine | cytosol | 2.7.1.69 | lmo:lmo1255 or lmn:LM5578_1099 | -
Hexokinase | ATP + FRUCTOSE <-> ADP + H+ + 6-O-phosphonato-beta-D-fructofuranose | cytosol | 2.7.1.1, 2.7.1.4 | lmo:lmo0813 | -
beta-D-Glucose 1-phosphate 1,6-phosphomutase | beta-D-Glucose 1-phosphate <-> beta-D-Glucose 6-phosphate | cytosol | 5.4.2.6 | rhoz:GXP67_35640 or csh:Closa_0870 or agw:QT03_C0001G1306 or lmn:LM5578_0026 | -
UDP glucuronic epimerase | UDPglucuronate <-> UDPgalacturonate | cytosol | 5.1.3.6 | deo:CAY53_10930 | -
Sucrose:Phosphate Alpha-D-Glucosyltransferase | Phosphate + Sucrose <-> D-Fructose + Glucose-1-phosphate | cytosol | 2.4.1.7 | lmn:LM5578_0301 or dori:FH5T_18340 | -
1,4-alpha-D-Glucan:orthophosphate alpha-D-glucosyltransferase | Amylose + Glucose-1-phosphate <-> Starch + Phosphate | cytosol | 2.4.1.1 | ruj:E5Z56_00270 | -

Subsystem: Starch and sucrose metabolism